Transport, Inner Membrane in Staphylococcus capitis subsp capitis AYP1020
Subsystem of EMBL GEMs Staphylococcus capitis subsp capitis AYP1020, a genome-scale metabolic model of Staphylococcus capitis subsp capitis AYP1020. It holds 54 reactions and 14 genes.
The model file names no subsystems; reactions are grouped by the subsystem or pathway that their identifiers have in BiGG, VMH, KEGG or MetaCyc, so a group may be only a fragment of its pathway.

- 2-tetradecanoyl-sn-glycerol 3-phosphate [periplasm] -> 2-tetradecanoyl-sn-glycerol 3-phosphate [cytosol]. 2-Acyl-sn-glycero-3-phosphatidate (n-C14:0) transporter via facilitated diffusion (periplasm), no gene assigned.
- 2-octadecanoyl-sn-glycerol 3-phosphate [periplasm] -> 2-octadecanoyl-sn-glycerol 3-phosphate [cytosol]. 2-Acyl-sn-glycero-3-phosphatidate (n-C18:0) transporter via facilitated diffusion (periplasm), no gene assigned.
- 2-octadec-11-enoyl-sn-glycerol 3-phosphate [periplasm] -> 2-octadec-11-enoyl-sn-glycerol 3-phosphate [cytosol]. 2-Acyl-sn-glycero-3-phosphatidate (n-C18:1) transporter via facilitated diffusion (periplasm), no gene assigned.
- 2-Acyl-sn-glycero-3-phosphoethanolamine (n-C12:0) [periplasm] -> 2-Acyl-sn-glycero-3-phosphoethanolamine (n-C12:0) [cytosol]. 2-Acyl-sn-glycero-3-phosphoethanolamine (n-C12:0) transporter via facilitated diffusion (periplasm), no gene assigned.
- 2-Acyl-sn-glycero-3-phosphoethanolamine (n-C14:0) [periplasm] -> 2-Acyl-sn-glycero-3-phosphoethanolamine (n-C14:0) [cytosol]. 2-Acyl-sn-glycero-3-phosphoethanolamine (n-C14:0) transporter via facilitated diffusion (periplasm), no gene assigned.
- 2-Acyl-sn-glycero-3-phosphoethanolamine (n-C14:1) [periplasm] -> 2-Acyl-sn-glycero-3-phosphoethanolamine (n-C14:1) [cytosol]. 2-Acyl-sn-glycero-3-phosphoethanolamine (n-C14:1) transporter via facilitated diffusion (periplasm), no gene assigned.
- 2-Acyl-sn-glycero-3-phosphoethanolamine (n-C16:0) [periplasm] -> 2-Acyl-sn-glycero-3-phosphoethanolamine (n-C16:0) [cytosol]. 2-Acyl-sn-glycero-3-phosphoethanolamine (n-C16:0) transporter via facilitated diffusion (periplasm), no gene assigned.
- 2-Acyl-sn-glycero-3-phosphoethanolamine (n-C16:1) [periplasm] -> 2-Acyl-sn-glycero-3-phosphoethanolamine (n-C16:1) [cytosol]. 2-Acyl-sn-glycero-3-phosphoethanolamine (n-C16:1) transporter via facilitated diffusion (periplasm), no gene assigned.
- 2-Acyl-sn-glycero-3-phosphoethanolamine (n-C18:0) [periplasm] -> 2-Acyl-sn-glycero-3-phosphoethanolamine (n-C18:0) [cytosol]. 2-Acyl-sn-glycero-3-phosphoethanolamine (n-C18:0) transporter via facilitated diffusion (periplasm), no gene assigned.
- 2-Acyl-sn-glycero-3-phosphoethanolamine (n-C18:1) [periplasm] -> 2-Acyl-sn-glycero-3-phosphoethanolamine (n-C18:1) [cytosol]. 2-Acyl-sn-glycero-3-phosphoethanolamine (n-C18:1) transporter via facilitated diffusion (periplasm), no gene assigned.
- H+ [periplasm] + 2-Dehydro-D-gluconate [periplasm] -> H+ [cytosol] + 2-Dehydro-D-gluconate [cytosol]. 2DHGLCNkt tpp, no gene assigned.
- Phosphoenolpyruvate [cytosol] + N-Acetylmuramate [periplasm] -> N-acetylmuramate 6-phosphate [cytosol] + Pyruvate [cytosol]. N-acetylmuramate transport via PEP:Pyr PTS (periplasm), no gene assigned.
- L-Alanine [periplasm] + H+ [periplasm] -> L-Alanine [cytosol] + H+ [cytosol]. L-alanine transport in via proton symport (periplasm), encoded by WP_002432870.1.
- L-Arabinose [cytosol] + H+ [periplasm] -> H+ [cytosol] + L-Arabinose [periplasm]. L-arabinose transport via proton antiport (periplasm), encoded by WP_047796848.1.
- L-Aspartate [periplasm] + 3 H+ [periplasm] -> L-Aspartate [cytosol] + 3 H+ [cytosol]. L-asparate transport via proton symport (3 H) (periplasm), encoded by WP_002436174.1.
- Beta-Alanine [periplasm] + H+ [periplasm] -> Beta-Alanine [cytosol] + H+ [cytosol]. Beta-alanine transport in via proton symport (periplasm), encoded by WP_002432870.1.
- Catechol [periplasm] <-> Catechol [cytosol]. Catechol transport via diffusion   periplasm, no gene assigned.
- Co2+ [cytosol] + H+ [periplasm] + Potassium [periplasm] -> H+ [cytosol] + Potassium [cytosol] + Co2+ [periplasm]. Cobalt transport out via proton antiporter (periplasm), no gene assigned.
- L-Carnitine [periplasm] + H+ [periplasm] <-> L-Carnitine [cytosol] + H+ [cytosol]. L-carnitine outward transport (H+ antiport), no gene assigned.
- ATP [cytosol] + L-Cysteine [cytosol] + H2O [cytosol] -> ADP [cytosol] + H+ [cytosol] + Phosphate [cytosol] + L-Cysteine [periplasm]. L-cysteine export via ABC system (cytoplasm to periplasm) (EC 3.6.3.21), encoded by WP_047795955.1 and WP_047795956.1.
- D-Alanine [periplasm] + H+ [periplasm] -> D-Alanine [cytosol] + H+ [cytosol]. D-alanine transport in via proton symport (periplasm), encoded by WP_002432870.1.
- H+ [periplasm] + D-Serine [periplasm] -> H+ [cytosol] + D-Serine [cytosol]. D-serine transport in via proton symport (periplasm), encoded by WP_002432870.1.
- GTP [cytosol] + H2O [cytosol] + Fe3+ [periplasm] -> Fe3+ [cytosol] + GDP [cytosol] + H+ [cytosol] + Phosphate [cytosol]. Iron (III) transport via ABC system (GTP) (periplasm), encoded by WP_002469872.1.
- Fumarate [periplasm] + 3 H+ [periplasm] -> Fumarate [cytosol] + 3 H+ [cytosol]. Fumarate transport via proton symport (3 H) (periplasm), encoded by WP_002436174.1.
- Succinate [cytosol] + Fumarate [periplasm] <-> Fumarate [cytosol] + Succinate [periplasm]. Succinate:fumarate antiporter (periplasm), encoded by WP_002436174.1.
- 3 H+ [periplasm] + Succinate [periplasm] -> 3 H+ [cytosol] + Succinate [cytosol]. Succintate transport via proton symport (3 H) (periplasm), encoded by WP_002436174.1.
- Succinate [cytosol] + Citrate [periplasm] -> Citrate [cytosol] + Succinate [periplasm]. Citrate transport via succinate antiport (periplasm), encoded by WP_047795958.1.
- Glycine [periplasm] + H+ [periplasm] -> Glycine [cytosol] + H+ [cytosol]. Glycine transport in via proton symport (periplasm), encoded by WP_002432870.1.
- ATP [cytosol] + Reduced glutathione [cytosol] + H2O [cytosol] -> ADP [cytosol] + H+ [cytosol] + Phosphate [cytosol] + Reduced glutathione [periplasm]. Glutathione export via ABC system (cytoplasm to periplasm), encoded by WP_047795955.1 and WP_047795956.1.
- H2O [periplasm] <-> H2O [cytosol]. H2O transport via diffusion (periplasm), spontaneous (no gene).
- Myo-Inositol [periplasm] + Sodium [periplasm] -> Myo-Inositol [cytosol] + Sodium [cytosol]. Na+/myo-inositol symporter (periplasm), encoded by WP_047796783.1.
- L-Lysine [cytosol] + H+ [periplasm] -> H+ [cytosol] + L-Lysine [periplasm]. L-lysine transport out via proton antiport (cytoplasm to periplasm), encoded by WP_002434620.1.
- 3 H+ [periplasm] + L-Malate [periplasm] -> 3 H+ [cytosol] + L-Malate [cytosol]. Malate transport via proton symport (3 H) (periplasm), encoded by WP_002436174.1.
- Melibiose [cytosol] + H+ [periplasm] -> H+ [cytosol] + Melibiose [periplasm]. Melibiose transport in via antiport (periplasm), encoded by WP_047796848.1.
- ATP [cytosol] + H2O [cytosol] + 1,2-didodecanoyl-sn-glycerol 3-phosphate [cytosol] -> ADP [cytosol] + H+ [cytosol] + Phosphate [cytosol] + 1,2-didodecanoyl-sn-glycerol 3-phosphate [periplasm]. Phosphatidate transport via ABC system (n-C12:0, periplasm), encoded by WP_002469828.1 or WP_047796444.1.
- ATP [cytosol] + H2O [cytosol] + 1,2-ditetradecanoyl-sn-glycerol 3-phosphate [cytosol] -> ADP [cytosol] + H+ [cytosol] + Phosphate [cytosol] + 1,2-ditetradecanoyl-sn-glycerol 3-phosphate [periplasm]. Phosphatidate transport via ABC system (n-C14:0, periplasm), encoded by WP_002469828.1 or WP_047796444.1.
- ATP [cytosol] + H2O [cytosol] + 1,2-dihexadecanoyl-sn-glycerol 3-phosphate [cytosol] -> ADP [cytosol] + H+ [cytosol] + Phosphate [cytosol] + 1,2-dihexadecanoyl-sn-glycerol 3-phosphate [periplasm]. Phosphatidate transport via ABC system (n-C16:0, periplasm), encoded by WP_002469828.1 or WP_047796444.1.
- ATP [cytosol] + H2O [cytosol] + 1,2-dioctadecanoyl-sn-glycerol 3-phosphate [cytosol] -> ADP [cytosol] + H+ [cytosol] + Phosphate [cytosol] + 1,2-dioctadecanoyl-sn-glycerol 3-phosphate [periplasm]. Phosphatidate transport via ABC system (n-C18:0, periplasm), encoded by WP_002469828.1 or WP_047796444.1.
- ATP [cytosol] + H2O [cytosol] + 1,2-dioctadec-11-enoyl-sn-glycerol 3-phosphate [cytosol] -> ADP [cytosol] + H+ [cytosol] + Phosphate [cytosol] + 1,2-dioctadec-11-enoyl-sn-glycerol 3-phosphate [periplasm]. Phosphatidate transport via ABC system (n-C18:1, periplasm), encoded by WP_002469828.1 or WP_047796444.1.
- ATP [cytosol] + H2O [cytosol] + Phosphatidylethanolamine (didodecanoyl, n-C12:0) [cytosol] -> ADP [cytosol] + H+ [cytosol] + Phosphate [cytosol] + Phosphatidylethanolamine (didodecanoyl, n-C12:0) [periplasm]. Phosphatidylethanolamine transport via ABC system (n-C12:0, periplasm), encoded by WP_002469828.1 or WP_047796444.1.
- ATP [cytosol] + H2O [cytosol] + Phosphatidylethanolamine (ditetradecanoyl, n-C14:0) [cytosol] -> ADP [cytosol] + H+ [cytosol] + Phosphate [cytosol] + Phosphatidylethanolamine (ditetradecanoyl, n-C14:0) [periplasm]. Phosphatidylethanolamine transport via ABC system (n-C14:0, periplasm), encoded by WP_002469828.1 or WP_047796444.1.
- ATP [cytosol] + H2O [cytosol] + Phosphatidylethanolamine (ditetradec-7-enoyl, n-C14:1) [cytosol] -> ADP [cytosol] + H+ [cytosol] + Phosphate [cytosol] + Phosphatidylethanolamine (ditetradec-7-enoyl, n-C14:1) [periplasm]. Phosphatidylethanolamine transport via ABC system (n-C14:1, periplasm), encoded by WP_002469828.1 or WP_047796444.1.
- ATP [cytosol] + H2O [cytosol] + Phosphatidylethanolamine (dihexadecanoyl, n-C16:0) [cytosol] -> ADP [cytosol] + H+ [cytosol] + Phosphate [cytosol] + Phosphatidylethanolamine (dihexadecanoyl, n-C16:0) [periplasm]. Phosphatidylethanolamine transport via ABC system (n-C16:0, periplasm), encoded by WP_002469828.1 or WP_047796444.1.
- ATP [cytosol] + H2O [cytosol] + Phosphatidylethanolamine (dihexadec-9enoyl, n-C16:1) [cytosol] -> ADP [cytosol] + H+ [cytosol] + Phosphate [cytosol] + Phosphatidylethanolamine (dihexadec-9enoyl, n-C16:1) [periplasm]. Phosphatidylethanolamine transport via ABC system (n-C16:1, periplasm), encoded by WP_002469828.1 or WP_047796444.1.
- ATP [cytosol] + H2O [cytosol] + Phosphatidylethanolamine (dioctadecanoyl, n-C18:0) [cytosol] -> ADP [cytosol] + H+ [cytosol] + Phosphate [cytosol] + Phosphatidylethanolamine (dioctadecanoyl, n-C18:0) [periplasm]. Phosphatidylethanolamine transport via ABC system (n-C18:0, periplasm), encoded by WP_002469828.1 or WP_047796444.1.
- ATP [cytosol] + H2O [cytosol] + Phosphatidylethanolamine (dioctadec-11-enoyl, n-C18:1) [cytosol] -> ADP [cytosol] + H+ [cytosol] + Phosphate [cytosol] + Phosphatidylethanolamine (dioctadec-11-enoyl, n-C18:1) [periplasm]. Phosphatidylethanolamine transport via ABC system (n-C18:1, periplasm), encoded by WP_002469828.1 or WP_047796444.1.
- ATP [cytosol] + H2O [cytosol] + Putrescine [periplasm] -> ADP [cytosol] + H+ [cytosol] + Phosphate [cytosol] + Putrescine [cytosol]. Putrescine transport via ABC system (periplasm) (EC 3.6.3.31), encoded by WP_002433512.1.
- Ornithine [cytosol] + Putrescine [periplasm] <-> Putrescine [cytosol] + Ornithine [periplasm]. Putrescine/ornithine antiporter (periplasm), no gene assigned.
- D-tartrate [periplasm] <-> D-tartrate [cytosol]. D Tartrate facilitated transport periplasm, no gene assigned.
- 3 H+ [periplasm] + D-tartrate [periplasm] -> 3 H+ [cytosol] + D-tartrate [cytosol]. D-tartrate transport via proton symport (3 H) (periplasm), encoded by WP_002436174.1.
- ATP [cytosol] + H2O [cytosol] + D Arabinose [periplasm] -> ADP [cytosol] + H+ [cytosol] + Phosphate [cytosol] + D Arabinose [cytosol]. D-arabinose transport via ABC system (periplasm), no gene assigned.
- H+ [periplasm] + D Arabinose [cytosol] -> H+ [cytosol] + D Arabinose [periplasm]. D-arabinose transport via proton antiport (periplasm), encoded by WP_037549490.1 or WP_047796848.1.
- Lactose [cytosol] + H+ [periplasm] -> H+ [cytosol] + Lactose [periplasm]. Lactose transport via proton aniport (periplasm), encoded by WP_047795952.1 or WP_047796848.1.
- H+ [periplasm] + Lactose [periplasm] <-> H+ [cytosol] + Lactose [cytosol]. Lactose transport via proton symport (periplasm), no gene assigned.